Pathway: Lysosome - Streptococcus pneumoniae ATCC 700669 (serotype 23F ST81 lineage)
KEGG pathway sne04142
Organism: Streptococcus pneumoniae ATCC 700669 (serotype 23F ST81 lineage) (Prokaryotes > Bacteria > Bacilli > Streptococcus)
Projected from a reference pathway through KEGG orthologs, so not all of it need apply to this organism.
Class: Cellular Processes > Transport and catabolism

## Genes
* SPN23F18190: conserved hypothetical protein [K13444; EC 1.8.3.7]
* SPN23F21790: putative fucosidase [K01206; EC 3.2.1.51]
* strH (SPN23F00730): beta-N-acetylhexosaminidase precursor (ec 3.2.1.52) (sortase-sorted) [K12373; EC 3.2.1.52]
* gcnA (SPN23F21740): N-acetyl-beta-D-glucosaminidase [K12373; EC 3.2.1.52]
* SPN23F12180: putative sialidase (neuraminidase) [K01186; EC 3.2.1.18]
* nanB (SPN23F16870): sialidase B precursor (neuraminidase B) [K01186; EC 3.2.1.18]
* nanA (SPN23F16920): sialidase A (neuraminidase A) [K01186; EC 3.2.1.18]
